One subsystem of AGORA 1.03 Bacteroides faecis MAJ27, a genome-scale metabolic model of Bacteroides faecis MAJ27: 18 reactions and 4 genes.

1. Hydrolysis of L-alanyl-L-aspartate
   L-alanyl-L-aspartate + H2O ⇌ L-alanine + L-aspartate(1-)  (cytosol)
   Genes: (g.23927.CDS.3429 or g.23927.CDS.804) or (g.23927.CDS.4408 or g.23927.CDS.1142)

2. Hydrolysis of L-alanyl-L-glutamine
   L-alanyl-L-glutamine + H2O ⇌ L-alanine + L-glutamine  (cytosol)
   Genes: (g.23927.CDS.3429 or g.23927.CDS.804) or (g.23927.CDS.1142 or g.23927.CDS.4408)

3. Hydrolysis of L-alanyl-L-glutamate
   L-alanyl-L-glutamate + H2O ⇌ L-alanine + L-glutamate(1-)  (cytosol)
   Genes: (g.23927.CDS.804 or g.23927.CDS.3429) or (g.23927.CDS.4408 or g.23927.CDS.1142)

4. Hydrolysis of L-alanylglycine
   L-alanylglycine + H2O ⇌ L-alanine + Glycine  (cytosol)
   Genes: (g.23927.CDS.804 or g.23927.CDS.3429) or (g.23927.CDS.1142 or g.23927.CDS.4408)

5. Hydrolysis of L-alanyl-L-histidine
   L-alanyl-L-histidine + H2O ⇌ L-alanine + L-histidine  (cytosol)
   Genes: (g.23927.CDS.804 or g.23927.CDS.3429) or (g.23927.CDS.4408 or g.23927.CDS.1142)

6. Hydrolysis of L-alanyl-L-leucine
   L-alanyl-L-leucine + H2O ⇌ L-alanine + L-leucine  (cytosol)
   Genes: (g.23927.CDS.3429 or g.23927.CDS.804) or (g.23927.CDS.1142 or g.23927.CDS.4408)

7. Hydrolysis of L-alanyl-L-threonine
   L-alanyl-L-threonine + H2O ⇌ L-alanine + L-threonine  (cytosol)
   Genes: (g.23927.CDS.804 or g.23927.CDS.3429) or (g.23927.CDS.1142 or g.23927.CDS.4408)

8. Hydrolysis of L-methionyl-L-alanine
   H2O + L-methionyl-L-alanine ⇌ L-alanine + L-methionine  (cytosol)
   Genes: (g.23927.CDS.3429 or g.23927.CDS.804) or (g.23927.CDS.1142 or g.23927.CDS.4408)

9. Hydrolysis of Glycyl-L-methionine
   Glycyl-L-methionine + H2O ⇌ Glycine + L-methionine  (cytosol)
   Genes: (g.23927.CDS.804 or g.23927.CDS.3429) or (g.23927.CDS.1142 or g.23927.CDS.4408)

10. Hydrolysis of Glycyl-L-asparagine
   Glycyl-L-asparagine + H2O ⇌ L-asparagine + Glycine  (cytosol)
   Genes: (g.23927.CDS.3429 or g.23927.CDS.804) or (g.23927.CDS.1142 or g.23927.CDS.4408)

11. Hydrolysis of Glycyl-L-aspartate
   Glycyl-L-aspartate + H2O ⇌ L-aspartate(1-) + Glycine  (cytosol)
   Genes: (g.23927.CDS.3429 or g.23927.CDS.804) or (g.23927.CDS.1142 or g.23927.CDS.4408)

12. Hydrolysis of Glycyl-L-glutamine
   Glycyl-L-glutamine + H2O ⇌ L-glutamine + Glycine  (cytosol)
   Genes: (g.23927.CDS.804 or g.23927.CDS.3429) or (g.23927.CDS.1142 or g.23927.CDS.4408)

13. Hydrolysis of Glycyl-L-glutamate
   Glycyl-L-glutamate + H2O ⇌ L-glutamate(1-) + Glycine  (cytosol)
   Genes: (g.23927.CDS.804 or g.23927.CDS.3429) or (g.23927.CDS.4408 or g.23927.CDS.1142)

14. Hydrolysis of Glycylleucine, EC 3.4.11.2
   Glycylleucine + H2O ⇌ Glycine + L-leucine  (cytosol)
   Genes: (g.23927.CDS.3429 or g.23927.CDS.804) or (g.23927.CDS.1142 or g.23927.CDS.4408)

15. Hydrolysis of Glycylphenylalanine, EC 3.4.11.2, 3.4.13
   Glycylphenylalanine + H2O ⇌ Glycine + L-phenylalanine  (cytosol)
   Genes: (g.23927.CDS.804 or g.23927.CDS.3429) or (g.23927.CDS.1142 or g.23927.CDS.4408)

16. Hydrolysis of Prolylglycine, EC 3.4.13.18
   Glycylproline + H2O ⇌ Glycine + L-proline  (cytosol)
   Genes: (g.23927.CDS.804 or g.23927.CDS.3429) or (g.23927.CDS.4408 or g.23927.CDS.1142)

17. Hydrolysis of Glycyl-L-tyrosine
   Glycyl-L-tyrosine + H2O ⇌ Glycine + L-tyrosine  (cytosol)
   Genes: (g.23927.CDS.804 or g.23927.CDS.3429) or (g.23927.CDS.4408 or g.23927.CDS.1142)

18. Gly-Cys aminopeptidase
   Gly-Cys + H2O → L-cysteine + Glycine  (cytosol)
   Genes: (g.23927.CDS.804 or g.23927.CDS.3429) or (g.23927.CDS.4408 or g.23927.CDS.1142)

Genes: g.23927.CDS.3429, g.23927.CDS.804, g.23927.CDS.4408, g.23927.CDS.1142

Subsystem: Peptide metabolism